De Novo Triacylglycerol Biosynthesis TG(22:0/a-17:0/i-17:0) (SMP0106247, PW107288)

Organism: Rattus norvegicus
Category: Metabolic

Summary:
A triglyceride (TG, triacylglycerol, TAG, or triacylglyceride) is an ester derived from glycerol and three fatty acids. Triglycerides are the main constituents of body fat in humans and other animals, as well as vegetable fat. They are also present in the blood to enable the bidirectional transference of adipose fat and blood glucose from the liver, and are a major component of human skin oils (Wikipedia). De novo biosynthesis of triglycerides is also known as the phosphatidic acid pathway, and it is mainly associated with the liver and adipose tissue. All membrane-localized enzymes are coloured dark green in the image. First, dihydroxyacetone phosphate (or glycerone phosphate) from glycolysis is used by the cytosolic enzyme glycerol-3-phosphate dehydrogenase [NAD(+)] to synthesize sn-glycerol 3-phosphate. Second, the mitochondrial outer membrane enzyme glycerol-3-phosphate acyltransferase esterifies an acyl-group to the sn-1 position of sn-glycerol 3-phosphate to form 1-acyl-sn-glycerol 3-phosphate (lysophosphatidic acid or LPA). The next three steps are localized to the endoplasmic reticulum membrane. The enzyme 1-acyl-sn-glycerol-3-phosphate acyltransferase converts LPA into phosphatidic acid (1,2-diacyl-sn-glycerol 3-phosphate) by esterifying an acyl-group to the sn-2 position of the glycerol backbone. Next, magnesium-dependent phosphatidate phosphatase catalyzes the conversion of phosphatidic acid into diacylglycerol. Last, the enzyme diacylglycerol O-acyltransferase synthesizes triacylglycerol from diacylglycerol and a fatty acyl-CoA.

Steps:
1. NADH + Dihydroxyacetone phosphate + Hydrogen Ion => NAD + Glycerol 3-phosphate; enzyme: Glycerol-3-phosphate dehydrogenase [NAD(+)], cytoplasmic (Gpd1l)
2. Docosanoyl-CoA + Glycerol 3-phosphate => Coenzyme A + LPA(22:0/0:0); enzyme: Glycerol-3-phosphate acyltransferase 2, mitochondrial (Gpat2)
3. Transport: LPA(22:0/0:0) [Mitochondrial Outer Membrane] => LPA(22:0/0:0) [Endoplasmic Reticulum Membrane]
4. Anteisoheptadecanoyl-CoA + LPA(22:0/0:0) => Coenzyme A + PA(22:0/a-17:0); enzyme: 1-acylglycerol-3-phosphate O-acyltransferase 1
5. Water + PA(22:0/a-17:0) => DG(22:0/a-17:0/0:0) + Phosphate; enzyme: Lipin 2
6. Isoheptadecanoyl-CoA + DG(22:0/a-17:0/0:0) => Coenzyme A + TG(22:0/a-17:0/i-17:0); enzyme: Diacylglycerol O-acyltransferase (Dgat1)

Linked pathways:
Glycolysis via Dihydroxyacetone phosphate

Proteins:
Glycerol-3-phosphate dehydrogenase [NAD(+)] (Gpd1l, D3ZAP9); Glycerol-3-phosphate acyltransferase 2, mitochondrial (Gpat2, D3ZI76); 1-acylglycerol-3-phosphate O-acyltransferase 1; Lipin 2; Diacylglycerol O-acyltransferase 1 (Dgat1, Q9ERM3)

Metabolites:
Anteisoheptadecanoyl-CoA; Coenzyme A; DG(22:0/a-17:0/0:0); Dihydroxyacetone phosphate; Docosanoyl-CoA; Glycerol 3-phosphate; Hydrogen Ion; Isoheptadecanoyl-CoA; LPA(22:0/0:0); NAD; NADH; PA(22:0/a-17:0); Phosphate; TG(22:0/a-17:0/i-17:0); Water